guanosine deoxyribonucleotides de novo biosynthesis II in an organism or community that the file does not name
Subsystem of output (mishakula-group/BioEMMA_article), a genome-scale metabolic model of an organism or community that the file does not name. It holds 21 reactions and 7 genes.

- ATP + 2'-Deoxy-5-hydroxymethylcytidine-5'-diphosphate <-> ADP + 2'-Deoxy-5-hydroxymethylcytidine-5'-triphosphate in the cytosol. ATP:2'-deoxy-5-hydroxymethylcytidine-5'-diphosphate phosphotransferase (EC 2.7.4.6), encoded by GJPNBCKF_01237.
- ATP + UDP <-> ADP + UTP in the cytosol. ATP:UDP phosphotransferase (EC 2.7.4.6), encoded by GJPNBCKF_01237.
- H+ + UTP + Formate -> H2O + CO2 + dUTP in the cytosol. Anaerobic Uridine desoxribonucleotide-triphosphate reductase (EC 1.1.98.6), encoded by GJPNBCKF_02803.
- ATP + dUDP <-> ADP + dUTP in the cytosol. ATP:dUDP phosphotransferase (EC 2.7.4.6), encoded by GJPNBCKF_01237.
- ATP + GDP <-> ADP + GTP in the cytosol. ATP:GDP phosphotransferase (EC 2.7.4.6), encoded by GJPNBCKF_01237.
- ATP + NDP <-> ADP + NTP in the cytosol. ATP:nucleoside-diphosphate phosphotransferase (EC 2.7.4.6), encoded by GJPNBCKF_01237.
- ATP + CDP <-> ADP + CTP in the cytosol. ATP:CDP phosphotransferase (EC 2.7.4.6), encoded by GJPNBCKF_01237.
- H+ + Formate + CTP -> H2O + CO2 + dCTP in the cytosol. Anaerobic Cytosine desoxribonucleotide-triphosphate reductase (EC 1.1.98.6), encoded by GJPNBCKF_02803.
- ATP + dCDP <-> ADP + dCTP in the cytosol. ATP:dCDP phosphotransferase (EC 2.7.4.6), encoded by GJPNBCKF_01237.
- ATP + IDP <-> ADP + ITP in the cytosol. ATP:IDP phosphotransferase (EC 2.7.4.6), encoded by GJPNBCKF_01237.
- ATP + dTDP <-> ADP + TTP in the cytosol. ATP:dTDP phosphotransferase (EC 2.7.4.6), encoded by GJPNBCKF_01237.
- ATP + dIDP <-> ADP + dITP in the cytosol. ATP:dIDP phosphotransferase (EC 2.7.4.6), encoded by GJPNBCKF_01237.
- H+ + ATP + Formate -> H2O + CO2 + dATP in the cytosol. Anaerobic Adenosine desoxribonucleotide-triphosphate reductase (EC 1.1.98.6), encoded by GJPNBCKF_02803.
- ATP + dADP <-> ADP + dATP in the cytosol. ATP:dADP phosphotransferase (EC 2.7.4.6), encoded by GJPNBCKF_01237.
- H+ + Formate + GTP -> H2O + CO2 + dGTP in the cytosol. Anaerobic Guanine desoxribonucleotide-triphosphate reductase (EC 1.1.98.6), encoded by GJPNBCKF_02803.
- ATP + dGDP <-> ADP + dGTP in the cytosol. ATP:dGDP phosphotransferase (EC 2.7.4.6), encoded by GJPNBCKF_01237.
- ADP + trdrd -> H2O + dADP + trdox in the cytosol. 2'-Deoxyadenosine 5'-diphosphate:oxidized-thioredoxin 2'-oxidoreductase (EC 1.17.4.1), encoded by (GJPNBCKF_00729 or GJPNBCKF_00957) and (GJPNBCKF_00730 or GJPNBCKF_00958) and GJPNBCKF_04287.
- H2O + trdox + 2'-Deoxyribonucleoside diphosphate <-> trdrd + Ribonucleoside diphosphate in the cytosol. 2'-Deoxyribonucleoside diphosphate:oxidized-thioredoxin 2'-oxidoreductase (EC 1.17.4.1), encoded by (GJPNBCKF_00729 or GJPNBCKF_00957) and (GJPNBCKF_00730 or GJPNBCKF_00958) and GJPNBCKF_04287.
- GDP + trdrd -> H2O + dGDP + trdox in the cytosol. 2'-Deoxyguanosine 5'-diphosphate:oxidized-thioredoxin 2'-oxidoreductase (EC 1.17.4.1), encoded by (GJPNBCKF_00729 or GJPNBCKF_00957) and (GJPNBCKF_00730 or GJPNBCKF_00958) and GJPNBCKF_04287.
- UDP + trdrd -> H2O + dUDP + trdox in the cytosol. 2'-Deoxyuridine 5'-diphosphate:oxidized-thioredoxin 2'-oxidoreductase (EC 1.17.4.1), encoded by (GJPNBCKF_00729 or GJPNBCKF_00957) and (GJPNBCKF_00730 or GJPNBCKF_00958) and GJPNBCKF_04287.
- CDP + trdrd -> H2O + dCDP + trdox in the cytosol. 2'-Deoxycytidine diphosphate:oxidized-thioredoxin 2'-oxidoreductase (EC 1.17.4.1), encoded by (GJPNBCKF_00729 or GJPNBCKF_00957) and (GJPNBCKF_00730 or GJPNBCKF_00958) and GJPNBCKF_04287.